One subsystem of Path2Models BMID000000142678, a genome-scale metabolic model of Desulfovibrio hydrothermalis AM13 = DSM 14728: 6 reactions and 10 genes.
The model assigns no subsystems; reactions are grouped by the KEGG pathway of their KEGG reaction, so a group may be only a fragment of its pathway. Arrows are two-way because the pipeline did not curate directions.

1. R03898, EC 4.2.1.35
   H2O + citraconate(2-) <-> D-erythro-3-methylmalate(2-)  (intracellular)
   Genes: DESAM_21923 or DESAM_21924

2. (2R,3S)-3-methylmalate:NAD+ oxidoreductase, EC 1.1.1.85, 1.1.1.n5
   NADH(2-) + CO(2) + 2-oxobutanoate <-> D-erythro-3-methylmalate(2-) + NAD(+)  (intracellular)
   Genes: DESAM_21926

3. (R)-2-Methylmalate hydro-lyase, EC 4.2.1.35
   H2O + citraconate(2-) <-> D-citramalate(2-)  (intracellular)
   Genes: DESAM_21923 or DESAM_21924

4. pyruvate:pyruvate acetaldehydetransferase (decarboxylating), EC 2.2.1.6, 4.1.3.18
   H(+) + 2 pyruvate <-> CO(2) + 2-acetyllactate  (intracellular)
   Genes: DESAM_22426 or DESAM_22427 or DESAM_22537 or DESAM_22538 or DESAM_22801

5. 2-Acetolactate carboxy-lyase, EC 4.1.1.5
   H(+) + 2-acetyllactate <-> CO(2) + (R)-acetoin  (intracellular)
   Genes: DESAM_21097

6. Itaconate:CoA ligase (ADP-forming), EC 6.2.1.5
   CoA + itaconate(2-) + ATP <-> itaconyl-CoA(5-) + ADP + phosphate  (intracellular)
   Genes: DESAM_22202

Subsystem: C5-Branched dibasic acid metabolism